Organism: Mus musculus
Category: Metabolic
Propagated by homology from PW035564

## Summary
A triglyceride (TG, triacylglycerol, TAG, or triacylglyceride) is an ester derived from glycerol and three fatty acids. Triglycerides are the main constituents of body fat in humans and other animals, as well as vegetable fat. They are also present in the blood to enable the bidirectional transference of adipose fat and blood glucose from the liver, and are a major component of human skin oils. (Wikipedia) De novo biosynthesis of triglycerides is also known as the phosphatidic acid pathway, and it is mainly associated with the liver and adipose tissue. All membrane-localized enzymes are coloured dark green in the image. First, dihydroxyacetone phosphate (or glycerone phosphate) from glycolysis is used by the cytosolic enzyme glycerol-3-phosphate dehydrogenase [NAD(+)] to synthesize sn-glycerol 3-phosphate. Second, the mitochondrial outer membrane enzyme glycerol-3-phosphate acyltransferase esterifies an acyl-group to the sn-1 position of sn-glycerol 3-phosphate to form 1-acyl-sn-glycerol 3-phosphate (lysophosphatidic acid or LPA). The next three steps are localized to the endoplasmic reticulum membrane. The enzyme 1-acyl-sn-glycerol-3-phosphate acyltransferase converts LPA into phosphatidic acid (1,2-diacyl-sn-glycerol 3-phosphate) by esterifying an acyl-group to the sn-2 position of the glycerol backbone. Next, magnesium-dependent phosphatidate phosphatase catalyzes the conversion of phosphatidic acid into diacylglycerol. Last, the enzyme diacylglycerol O-acyltransferase synthesizes triacylglycerol from diacylglycerol and a fatty acyl-CoA.

## Proteins
Glycerol-3-phosphate dehydrogenase [NAD(+)], cytoplasmic (Gpd1, P13707); Glycerol-3-phosphate dehydrogenase [NAD(+)], cytoplasmic (Gpd1, Q5DTS5); Glycerol-3-phosphate acyltransferase; 1-acyl-sn-glycerol-3-phosphate acyltransferase

## Genes in the diagram
Gpam, Agpat1, Lpin1, Dgat1

## Metabolites
Clupanodonoyl-CoA; Coenzyme A; DG(20:2(11Z,14Z)/20:0/0:0); Dihydroxyacetone phosphate; Eicosadienoyl-CoA; Eicosanoyl-CoA; Glycerol 3-phosphate; Hydrogen Ion; LysoPA(20:2(11Z,14Z)/0:0); NAD; NADH; PA(20:2(11Z,14Z)/20:0); Phosphate; TG(20:2(11Z,14Z)/20:0/22:5(7Z,10Z,13Z,16Z,19Z)); Water

## Reactions among these elements
1. Dihydroxyacetone phosphate + NADH => Glycerol 3-phosphate + NAD; enzyme: Glycerol-3-phosphate dehydrogenase [NAD(+)], cytoplasmic (Gpd1)
2. Eicosadienoyl-CoA + Glycerol 3-phosphate => Coenzyme A + LysoPA(20:2(11Z,14Z)/0:0); enzyme: Glycerol-3-phosphate acyltransferase (Gpam)
3. LysoPA(20:2(11Z,14Z)/0:0) + Eicosanoyl-CoA => Coenzyme A + PA(20:2(11Z,14Z)/20:0); enzyme: 1-Acyl-sn-glycerol-3-phosphate acyltransferase
4. PA(20:2(11Z,14Z)/20:0) + Water => DG(20:2(11Z,14Z)/20:0/0:0) + Phosphate; enzyme: Phosphatidate phosphatase
5. DG(20:2(11Z,14Z)/20:0/0:0) + Clupanodonoyl-CoA => TG(20:2(11Z,14Z)/20:0/22:5(7Z,10Z,13Z,16Z,19Z)) + Coenzyme A; enzyme: Diacylglycerol O-acyltransferase

Pathway: De Novo Triacylglycerol Biosynthesis TG(20:2(11Z,14Z)/20:0/22:5(7Z,10Z,13Z,16Z,19Z)) (PW142813)